One subsystem of Model Exported from COBRA Toolbox (emilpaulitz/PCM), a genome-scale metabolic model of an organism or community that the file does not name: 5 reactions and 2 genes.

1. UDPG epimerase, EC 5.1.3.2
   UDP-Glucose ⇌ UDP-alpha-D-galactose  (chloroplast)
   Genes: ATYo_0_2G37520

2. UDP-glucose:alpha-D-galactose-1-phosphate uridylyltransferase, EC 2.7.7.12
   UDP-Glucose + alpha-D-Galactose 1-phosphate ⇌ UDP-alpha-D-galactose + 2 H+, proton + Glucose 1-phosphate  (chloroplast)
   Note: Evidence and GPR from Uniprot or BRENDA

3. UTP:alpha-D-galactose-1-phosphate uridylyltransferase, EC 2.7.7.10, 2.7.7.64
   Uridine triphosphate + alpha-D-Galactose 1-phosphate ⇌ Diphosphate, Pyrophosphate + UDP-alpha-D-galactose + H+, proton  (chloroplast)
   Note: Evidence and GPR from Uniprot or BRENDA

4. UDPG pyrophosphorylase, EC 2.7.7.9
   Uridine triphosphate + H+, proton + Glucose 1-phosphate ⇌ Diphosphate, Pyrophosphate + UDP-Glucose  (chloroplast)
   Genes: ATYo_0_3G51020

5. ATP:alpha-D-galactose 1-phosphotransferase, EC 2.7.1.6
   Adenosine 5-triphosphate + H+, proton + alpha-D-Galactose ⇌ Adenosine 5-diphosphate + alpha-D-Galactose 1-phosphate  (chloroplast)
   Note: Evidence and GPR from Uniprot or BRENDA

Genes: ATYo_0_2G37520, ATYo_0_3G51020

Subsystem: MetaCyc:stachyose degradation